One subsystem of Generated by homology with MetaCyc database (JunGeng/Microbiota-D3), a genome-scale metabolic model of Pyramidobacter piscolens W5455: 4 reactions and 5 genes.

reaction | equation | compartment | EC | gene rule | PMID
carbamoyl phosphate synthase;carbamoyl-phosphate synthetase;carbamoyl phosphate synthetase;glutamine-dependent carbamoyl-phosphate synthase;carbamoyl-phosphate synthase (glutamine-hydrolysing) | 2 ATP + L-glutamine + hydrogencarbonate + H2O => 2 ADP + carbamoyl phosphate + L-glutamate + 2 H+ + phosphate | system | 6.3.5.5 | WP_009163802.1 or WP_009163803.1 | -
L-ornithine carbamoyltransferase;ornithine carbamoyltransferase, catabolic | carbamoyl phosphate + L-ornithine <=> L-citrulline + H+ + phosphate | system | 2.1.3.3 | argF | -
arginosuccinate synthetase;argininosuccinate synthase | ATP + L-aspartate + L-citrulline => AMP + L-arginino-succinate + diphosphate + H+ | system | 6.3.4.5 | WP_009165901.1 | -
argininosuccinate lyase;argininosuccinase | L-arginino-succinate <=> L-arginine + fumarate | system | 4.3.2.1 | argH | -

Subsystem: L-arginine biosynthesis IV (archaebacteria)